dTDP-L-daunosamine biosynthesis in Ruminococcus bromii
Subsystem of Generated by homology with MetaCyc database (JunGeng/Microbiota-D3), a genome-scale metabolic model of Ruminococcus bromii. It holds 3 reactions and 4 genes.

1. glucose-1-phosphate thymidylyltransferase;dTDP-glucose pyrophosphorylase (DTDPGLUCOSEPP-RXN), EC 2.7.7.24
   alpha-D-glucopyranose 1-phosphate + H+ + dTTP → dTDP-alpha-D-glucose + diphosphate  (system)
   Genes: WP_092973726.1 or WP_092976195.1

2. dTDP-glucose 4,6-dehydratase;dTDP-D-glucose 4,6-dehydratase;dTDP-glucose-4,6-dehydratase (DTDPGLUCDEHYDRAT-RXN), EC 4.2.1.46
   dTDP-alpha-D-glucose → dTDP-4-dehydro-6-deoxy-alpha-D-glucopyranose + H2O  (system)
   Genes: WP_092976192.1

3. dTDP-4-dehydro-6-deoxy-alpha-D-glucose 3,5-epimerase;dTDP-4-dehydrorhamnose 3,5-epimerase;dTDP-4-keto-6-deoxyglucose 3,5-epimerase;dTDP-4-dehydro-6-deoxy-glucose-3,5-epimerase;dTDP-alpha-L-rhamnose synthase (DTDPDEHYDRHAMEPIM-RXN), EC 5.1.3.13
   dTDP-4-dehydro-6-deoxy-alpha-D-glucopyranose → dTDP-4-dehydro-beta-L-rhamnose  (system)
   Genes: WP_092976183.1

Genes: WP_092973726.1, WP_092976195.1, WP_092976192.1, WP_092976183.1